Arginine and proline metabolism in Escherichia coli MS 21 1
Subsystem of AGORA2 Escherichia coli MS 21 1, a genome-scale metabolic model of Escherichia coli MS 21 1, version 2.01. It holds 44 reactions and 70 genes.

1. 1-Pyrroline-4-hydroxy-2-carboxylate aminohydrolase (decyclizing) (1P4H2CBXLAH), EC 3.5.4.22
   1-Pyrroline-4-hydroxy-2-carboxylate + H2O + H+ <-> 2,5-Dioxopentanoate + Ammonium  (cytosol)
   Genes: HMPREF9530_RS16425
   MetaNetX MNXR93752

2. 5-deoxyadenosine nuclosidase (5DOAN)
   5-Deoxyadenosine + H2O -> 5-deoxyribose + Adenine  (cytosol)

3. Trans-aconitate methyltransferase (ACONMT), EC 2.1.1.144
   trans-Aconitate + S-Adenosyl-L-methionine -> E-3-carboxy-2-pentenedioate 6-methyl ester + S-Adenosyl-L-homocysteine  (cytosol)
   Genes: WP_001286535.1 or HMPREF9530_RS04190
   MetaNetX MNXR441

4. S-Adenosyl-L-methionine:[myelin-basic-protein]-arginine N-omega methyltransferase (MBPAOMT)
   S-Adenosyl-L-methionine + [Myeline basic protein] L-arginine <-> S-Adenosyl-L-homocysteine + H+ + [Myeline basic protein] N(omega)-methyl-L-arginine  (cytosol)
   Genes: WP_000096061.1

5. acetylornithine transaminase (ACOTA), EC 2.6.1.11
   N(2)-acetyl-L-ornithine + 2-Oxoglutarate <-> 2-acetamido-5-oxopentanoate + L-glutamate  (cytosol)
   Genes: 749527.3.1966_7.peg
   MetaNetX MNXR30610

6. glutamate 5-kinase (GLU5K), EC 2.7.2.11
   ATP + L-glutamate -> ADP + L-Glutamate 5-phosphate  (cytosol)
   Genes: 749527.3.35.peg
   MetaNetX MNXR32778

7. Glutamate-5-semialdehyde dehydrogenase, reversible (G5SDr), EC 1.2.1.41
   L-Glutamate 5-phosphate + H+ + NADPH <-> L-Glutamate 5-semialdehyde + NADP+ + phosphate  (cytosol)
   Genes: 749527.3.34.peg
   MetaNetX MNXR2454

8. ornithine transacetylase (ORNTAC), EC 2.3.1.35
   N(2)-acetyl-L-ornithine + L-glutamate <-> N-acetyl-L-glutamate(2-) + Ornithine  (cytosol)
   Genes: 749527.3.1967_17.peg
   MetaNetX MNXR32051

9. acetylglutamate kinase (ACGK), EC 2.7.2.8
   N-acetyl-L-glutamate(2-) + ATP -> N-acetyl-L-gamma-glutamyl phosphate(3-) + ADP  (cytosol)
   Genes: (HMPREF9530_RS16050 or WP_012602482.1) or (WP_012602482.1 or HMPREF9530_RS16050)
   MetaNetX MNXR382

10. L-Arginine:glycine amidinotransferase (ARGAMDTR)
   4-Aminobutanoate + L-arginine <-> 4-Guanidinobutanoate + Ornithine  (cytosol)
   Genes: HMPREF9530_RS03475 or HMPREF9530_RS05170 or HMPREF9530_RS15990 or HMPREF9530_RS06985

11. 4-Guanidinobutanoate amidinohydrolase (4GBTAH)
   4-Guanidinobutanoate + H2O <-> 4-Aminobutanoate + Urea  (cytosol)
   Genes: WP_001299008.1 or HMPREF9530_RS13605

12. Adenosylmethionine Decarboxylase (ADMDC), EC 4.1.1.50
   S-Adenosyl-L-methionine + H+ -> S-Adenosylmethioninamine + CO2  (cytosol)
   Genes: HMPREF9530_RS10550
   Rhea 15984; KEGG R00178; MetaNetX MNXR95455

13. allophanate hydrolase (ALPHNH), EC 3.5.1.54
   Allophanate + H2O + 3 H+ -> 2 CO2 + 2 Ammonium  (cytosol)
   Genes: HMPREF9530_RS13300 and HMPREF9530_RS13305
   MetaNetX MNXR81667

14. amidase (AMID), EC 3.5.1.4
   4-Guanidinobutanamide + H2O -> 4-Guanidinobutanoate + Ammonium  (cytosol)
   Genes: HMPREF9530_RS20190
   MetaNetX MNXR81677

15. amidase (AMID2), EC 3.5.1.4
   H2O + 2-Phenylacetamide -> Ammonium + phenylacetate  (cytosol)
   Genes: HMPREF9530_RS20190
   MetaNetX MNXR81678

16. amidase (AMID4), EC 3.5.1.4
   Acetamide + H2O -> Acetate + Ammonium  (cytosol)
   Genes: HMPREF9530_RS20190
   MetaNetX MNXR81680

17. amidase (AMID5), EC 3.5.1.4
   Acrylamide + H2O -> acrylate + Ammonium  (cytosol)
   Genes: HMPREF9530_RS20190
   MetaNetX MNXR81681

18. arginine decarboxylase (ARGDC), EC 4.1.1.19
   L-arginine + H+ -> agmatinium(2+) + CO2  (cytosol)
   Genes: HMPREF9530_RS02290 or HMPREF9530_RS01560 or (WP_001295380.1 or WP_000978648.1 or WP_000671167.1 or HMPREF9530_RS16600)
   MetaNetX MNXR778

19. agmatinase (AGMT), EC 3.5.3.11
   agmatinium(2+) + H2O -> Putrescine + Urea  (cytosol)
   Genes: HMPREF9530_RS22325 or WP_000105566.1
   MetaNetX MNXR558

20. Spermidine:putrescine 4-aminobutyltransferase (PSCNABT)
   Putrescine + Spermidine <-> trimethylenediaminium + Homospermidine  (cytosol)
   Genes: HMPREF9530_RS11140 or WP_001572159.1

21. Putrescine:putrescine 4-aminobutyltransferase (ammonia-forming) (PTRCABT)
   2 Putrescine <-> Homospermidine + Ammonium  (cytosol)
   Genes: WP_001572159.1 or HMPREF9530_RS11140

22. Putrescine Transaminase (PTRCTA), EC 2.6.1.29
   2-Oxoglutarate + Putrescine -> 4-Aminobutanal + L-glutamate  (cytosol)
   Genes: WP_032142886.1 or HMPREF9530_RS14840
   MetaNetX MNXR32288

23. Arginine racemase (ARGR)
   L-arginine <-> D-arginine  (cytosol)
   Genes: HMPREF9530_RS16750 or HMPREF9530_RS04960

24. Arginine succinyltransferase (AST), EC 2.3.1.109
   L-arginine + Succinyl-CoA -> CoA + H+ + N2-Succinyl-L-arginine  (cytosol)
   Genes: HMPREF9530_RS08900 or WP_000989406.1
   MetaNetX MNXR879

25. Succinylarginine dihydrolase (SADH), EC 2.6.1.69
   2 H2O + 2 H+ + N2-Succinyl-L-arginine -> CO2 + 2 Ammonium + N2-Succinyl-L-ornithine  (cytosol)
   Genes: WP_000994956.1 or HMPREF9530_RS08890
   MetaNetX MNXR84149

26. Succinylornithine transaminase (SOTA), EC 2.6.1.81
   2-Oxoglutarate + N2-Succinyl-L-ornithine -> L-glutamate + N2-Succinyl-L-glutamate 5-semialdehyde  (cytosol)
   Genes: HMPREF9530_RS08905
   MetaNetX MNXR32423

27. Succinylglutamic semialdehyde dehydrogenase (SGSAD), EC 1.2.1.71
   H2O + NAD+ + N2-Succinyl-L-glutamate 5-semialdehyde -> 2 H+ + NADH + N2-Succinyl-L-glutamate  (cytosol)
   Genes: HMPREF9530_RS08895
   MetaNetX MNXR4831

28. Succinylglutamate desuccinylase (SGDS), EC 3.5.1.96
   H2O + N2-Succinyl-L-glutamate -> L-glutamate + Succinate  (cytosol)
   Genes: (HMPREF9530_RS08885 or WP_000368502.1) or (HMPREF9530_RS08885 or WP_000368502.1)
   MetaNetX MNXR32394

29. Carbamate kinase (CBMK)
   ATP + CO2 + Ammonium -> ADP + Carbamoyl phosphate + 2 H+  (cytosol)
   Genes: HMPREF9530_RS13510 or WP_000855404.1 or WP_000661662.1 or WP_000240546.1 or HMPREF9530_RS04830 or HMPREF9530_RS02570 or WP_000037995.1

30. N-acetylornithine carbamoyltransferase (ACOCT), EC 2.1.3.9
   N(2)-acetyl-L-ornithine + Carbamoyl phosphate -> N-Acetyl-L-citrulline + phosphate  (cytosol)
   Genes: WP_000087280.1 or HMPREF9530_RS03480 or HMPREF9530_RS22365 or WP_000098632.1
   MetaNetX MNXR8742

31. Creatinine iminohydrolase (CRTNIH)
   creatinine + H2O + H+ <-> N-Methylhydantoin + Ammonium  (cytosol)
   Genes: HMPREF9530_RS23110 or WP_001176295.1

32. L-Erythro-4-Hydroxyglutamate:2-Oxoglutarate Aminotransferase (EHGLAT), EC 2.6.1.1
   2-Oxoglutarate + erythro-4-hydroxy-L-glutamate(1-) -> 4-hydroxy-2-oxoglutarate(2-) + L-glutamate  (cytosol)
   Genes: WP_000462687.1 or HMPREF9530_RS13730
   MetaNetX MNXR33771

33. 2-dehydro-3-deoxy-phosphogluconate aldolase (DDPGA), EC 4.1.2.14
   4-hydroxy-2-oxoglutarate(2-) <-> glyoxylate + Pyruvate  (cytosol)
   Genes: ((HMPREF9530_RS22355 or HMPREF9530_RS21275) and HMPREF9530_RS21275) or (HMPREF9530_RS22355 or HMPREF9530_RS21275)
   MetaNetX MNXR1487

34. gamma-glutamyl-gamma aminobutyric acid dehydrogenase (GGGABADr), EC 1.2.1.-
   gamma-glutamyl-gamma-butyraldehyde + H2O + NADP+ <-> gamma-glutamyl-gamma aminobutyric acid + 2 H+ + NADPH  (cytosol)
   Genes: HMPREF9530_RS22975 or (WP_001289165.1 or WP_000799953.1 or HMPREF9530_RS15520)
   MetaNetX MNXR2598

35. Gamma-glutamyl-gamma aminobutyric acid dehydrogenase, NAD (GGGABARr), EC 1.2.1.-
   gamma-glutamyl-gamma-butyraldehyde + H2O + NAD+ <-> gamma-glutamyl-gamma aminobutyric acid + 2 H+ + NADH  (cytosol)
   Genes: HMPREF9530_RS22975 or (WP_000799953.1 or HMPREF9530_RS15520 or WP_001289165.1)
   MetaNetX MNXR85589

36. methylthioadenosine nucleosidase (MTAN), EC 3.2.2.16
   5-Methylthioadenosine + H2O -> 5-Methylthio-D-ribose + Adenine  (cytosol)
   Genes: HMPREF9530_RS10355 and HMPREF9530_RS10355
   MetaNetX MNXR3638

37. L-ProlineNADP+ 5-oxidoreductase (P5CRyr), EC 1.5.1.2
   NADP+ + L-proline <-> 1-Pyrroline-5-carboxylate + 2 H+ + NADPH  (cytosol)
   Genes: WP_001329774.1 or HMPREF9530_RS19005
   MetaNetX MNXR7299

38. L-ProlineNAD+ 5-Oxidoreductase (PRO1x), EC 1.5.1.2, 1.5.99.8
   NAD+ + L-proline -> 1-Pyrroline-5-carboxylate + 2 H+ + NADH  (cytosol)
   Genes: WP_001329774.1 or HMPREF9530_RS19005
   Rhea 14108; KEGG R01248; MetaNetX MNXR102303

39. Proline Dehydrogenase (PROD2), EC 1.5.-.-, 1.5.99.8
   FAD + L-proline -> 1-Pyrroline-5-carboxylate + FADH2 + H+  (cytosol)
   Genes: HMPREF9530_RS14115
   KEGG R10507; MetaNetX MNXR103187

40. Proline dehydrogenase (trans-4-Hydroxy-L-proline) (PROD3), EC 1.5.99.8
   trans-4-hydroxy-L-proline + FAD <-> L-1-Pyrroline-3-hydroxy-5-carboxylate + FADH2 + H+  (cytosol)
   Genes: HMPREF9530_RS14115
   MetaNetX MNXR85051

41. Glutathionylspermidine amidase (GSPMDA), EC 3.5.1.78
   Glutathionylspermidine + H2O -> Reduced glutathione + Spermidine  (cytosol)
   Genes: HMPREF9530_RS22005
   MetaNetX MNXR2822

42. Glutathionylspermidine synthetase (GSPMDS), EC 6.3.1.8
   ATP + Reduced glutathione + Spermidine -> ADP + Glutathionylspermidine + H+ + phosphate  (cytosol)
   Genes: HMPREF9530_RS22005
   MetaNetX MNXR2823

43. Spermidine acetyltransferase (SPMDAT1), EC 2.3.1.57
   Acetyl-CoA + Spermidine -> N(1)-acetylspermidinium(2+) + CoA + H+  (cytosol)
   Genes: HMPREF9530_RS05600 or WP_001138584.1
   MetaNetX MNXR104491

44. Spermidine acetyltransferase (N8) (SPMDAT2), EC 2.3.1.57, 2.6.1.29
   Acetyl-CoA + Spermidine -> CoA + H+ + N(8)-acetylspermidinium(2+)  (cytosol)
   Genes: HMPREF9530_RS05600 or WP_001138584.1
   MetaNetX MNXR104492

Genes: HMPREF9530_RS16425, WP_001299008.1, HMPREF9530_RS13605, HMPREF9530_RS16050, WP_012602482.1, WP_000087280.1, HMPREF9530_RS03480, HMPREF9530_RS22365, WP_000098632.1, WP_001286535.1, HMPREF9530_RS04190, 749527.3.1966_7.peg, HMPREF9530_RS10550, HMPREF9530_RS22325, WP_000105566.1, HMPREF9530_RS13300, HMPREF9530_RS13305, HMPREF9530_RS20190, HMPREF9530_RS03475, HMPREF9530_RS05170, HMPREF9530_RS15990, HMPREF9530_RS06985, HMPREF9530_RS02290, HMPREF9530_RS01560, WP_001295380.1, WP_000978648.1, WP_000671167.1, HMPREF9530_RS16600, HMPREF9530_RS16750, HMPREF9530_RS04960, HMPREF9530_RS08900, WP_000989406.1, HMPREF9530_RS13510, WP_000855404.1, WP_000661662.1, WP_000240546.1, HMPREF9530_RS04830, HMPREF9530_RS02570, WP_000037995.1, HMPREF9530_RS23110, WP_001176295.1, HMPREF9530_RS22355, HMPREF9530_RS21275, WP_000462687.1, HMPREF9530_RS13730, 749527.3.34.peg, HMPREF9530_RS22975, WP_001289165.1, WP_000799953.1, HMPREF9530_RS15520, 749527.3.35.peg, HMPREF9530_RS22005, WP_000096061.1, HMPREF9530_RS10355, 749527.3.1967_17.peg, WP_001329774.1, HMPREF9530_RS19005, HMPREF9530_RS14115, HMPREF9530_RS11140, WP_001572159.1, WP_032142886.1, HMPREF9530_RS14840, WP_000994956.1, HMPREF9530_RS08890, HMPREF9530_RS08885, WP_000368502.1, HMPREF9530_RS08895, HMPREF9530_RS08905, HMPREF9530_RS05600, WP_001138584.1